Cardiolipin Biosynthesis CL(i-12:0/18:2(9Z,11Z)/i-15:0/i-21:0) (SMP0049299, PW050207)

Organism: Homo sapiens
Category: Disease

Summary
Cardiolipin (CL) is an important component of the inner mitochondrial membrane where it constitutes about 20% of the total lipid composition. It is essential for the optimal function of numerous enzymes that are involved in mitochondrial energy metabolism. (Wikipedia) Cardiolipin biosynthesis occurs mainly in the mitochondria, but there also exists an alternative synthesis route for CDP-diacylglycerol that takes place in the endoplasmic reticulum. This second route may supplement this pathway. All membrane-localized enzymes are coloured dark green in the image. First, dihydroxyacetone phosphate (or glycerone phosphate) from glycolysis is used by the cytosolic enzyme glycerol-3-phosphate dehydrogenase [NAD(+)] to synthesize sn-glycerol 3-phosphate. Second, the mitochondrial outer membrane enzyme glycerol-3-phosphate acyltransferase esterifies an acyl-group to the sn-1 position of sn-glycerol 3-phosphate to form 1-acyl-sn-glycerol 3-phosphate (lysophosphatidic acid or LPA). Third, the enzyme 1-acyl-sn-glycerol-3-phosphate acyltransferase converts LPA into phosphatidic acid (PA or 1,2-diacyl-sn-glycerol 3-phosphate) by esterifying an acyl-group to the sn-2 position of the glycerol backbone. PA is then transferred to the inner mitochondrial membrane to continue cardiolipin synthesis. Fourth, magnesium-dependent phosphatidate cytidylyltransferase catalyzes the conversion of PA into CDP-diacylglycerol. Fifth, CDP-diacylglycerol--glycerol-3-phosphate 3-phosphatidyltransferase synthesizes phosphatidylglycerophosphate (PGP). Sixth, phosphatidylglycerophosphatase and protein-tyrosine phosphatase dephosphorylates PGP to form phosphatidylglycerol (PG). Last, cardiolipin synthase catalyzes the synthesis of cardiolipin by transferring a phosphatidyl group from a second CDP-diacylglycerol to PG. It requires a divalent metal cation cofactor. Newly synthesized cardiolipins undergo remodeling, a process carried out by the enzyme tafazzin. A mutated tafazzin gene disrupts this post-synthetic remodeling and causes Barth syndrome (BTHS), an X-linked human disease (PMID: 16973164). BTHS patients seem to lack acyl specificity and consequently, many potential cardiolipin species can exist (PMID: 16226238).

Proteins
Phosphatidate cytidylyltransferase 2 (CDS2, O95674); Cardiolipin synthase (CRLS1, Q9UJA2); CDP-diacylglycerol--glycerol-3-phosphate 3-phosphatidyltransferase, mitochondrial (PGS1, Q32NB8); Glycerol-3-phosphate acyltransferase 1, mitochondrial (GPAM, Q9HCL2); Glycerol-3-phosphate dehydrogenase [NAD(+)], cytoplasmic (GPD1, P21695); Phosphatidylglycerophosphatase and protein-tyrosine phosphatase 1 (PTPMT1, Q8WUK0); 1-acyl-sn-glycerol-3-phosphate acyltransferase epsilon (AGPAT5, Q9NUQ2)

Metabolites
(9Z,11Z)-Octadecadienoyl-CoA; CDP-DG(i-12:0/18:2(9Z,11Z)); CDP-DG(i-15:0/i-21:0); CL(i-12:0/18:2(9Z,11Z)/i-15:0/i-21:0); Coenzyme A; Cytidine monophosphate; Cytidine triphosphate; Dihydroxyacetone phosphate; Glycerol 3-phosphate; Hydrogen Ion; Isododecanoyl-CoA; LPA(i-12:0/0:0); NAD; NADH; PA(i-12:0/18:2(9Z,11Z)); PG(i-12:0/18:2(9Z,11Z)); PGP(i-12:0/18:2(9Z,11Z)); Phosphate; Pyrophosphate; Water

Reactions and transport
1. NADH + Dihydroxyacetone phosphate + Hydrogen Ion => NAD + Glycerol 3-phosphate; catalyst: Glycerol-3-phosphate dehydrogenase [NAD(+)], cytoplasmic (GPD1)
2. Isododecanoyl-CoA + Glycerol 3-phosphate => Coenzyme A + LPA(i-12:0/0:0); catalyst: Glycerol-3-phosphate acyltransferase 1, mitochondrial (GPAM)
3. LPA(i-12:0/0:0) + (9Z,11Z)-Octadecadienoyl-CoA => Coenzyme A + PA(i-12:0/18:2(9Z,11Z)); catalyst: 1-acyl-sn-glycerol-3-phosphate acyltransferase epsilon (AGPAT5)
4. Cytidine triphosphate + PA(i-12:0/18:2(9Z,11Z)) => CDP-DG(i-12:0/18:2(9Z,11Z)) + Pyrophosphate; catalyst: Phosphatidate cytidylyltransferase 2 (CDS2); EC 2.7.7.41
5. CDP-DG(i-12:0/18:2(9Z,11Z)) + Glycerol 3-phosphate => Cytidine monophosphate + PGP(i-12:0/18:2(9Z,11Z)); catalyst: CDP-diacylglycerol--glycerol-3-phosphate 3-phosphatidyltransferase, mitochondrial (PGS1); EC 2.7.8.5
6. PGP(i-12:0/18:2(9Z,11Z)) + Water => PG(i-12:0/18:2(9Z,11Z)) + Phosphate; catalyst: Phosphatidylglycerophosphatase and protein-tyrosine phosphatase 1 (PTPMT1)
7. CDP-DG(i-15:0/i-21:0) + PG(i-12:0/18:2(9Z,11Z)) => Cytidine monophosphate + CL(i-12:0/18:2(9Z,11Z)/i-15:0/i-21:0); catalyst: Cardiolipin synthase (CRLS1)

Linked pathways
Glycolysis via Dihydroxyacetone phosphate

References
PMID 16678169, PMID 21173190, PMID 22409430, PMID 18238778, PMID 16460752, PMID 24549054, PMID 7772607, PMID 14702039, PMID 17974005